Histidine metabolism in Blautia nov ERR2230110
Subsystem of AGORA2 Blautia nov ERR2230110, a genome-scale metabolic model of Blautia nov ERR2230110, version 2.01. It holds 11 reactions and 12 genes.

reaction | equation | compartment | EC | gene rule | PMID
ATPPRT: ATP phosphoribosyltransferase | ATP + 5-Phospho-alpha-D-ribose 1-diphosphate -> Diphosphate + 1-(5-Phosphoribosyl)-ATP | cytosol | 2.4.2.17 | ERR2230110.contigs.RAST.CDS.3283 or (ERR2230110.contigs.RAST.CDS.3282 and unknown gene) | -
PRATPP: phosphoribosyl-ATP pyrophosphatase | H2O + 1-(5-Phosphoribosyl)-ATP -> H+ + Diphosphate + 1-(5-Phosphoribosyl)-AMP | cytosol | 3.6.1.31 | ERR2230110.contigs.RAST.CDS.3286 and ERR2230110.contigs.RAST.CDS.3286 | -
PRAMPC: phosphoribosyl-AMP cyclohydrolase | H2O + 1-(5-Phosphoribosyl)-AMP -> 1-(5-Phosphoribosyl)-5-[(5-phosphoribosylamino)methylideneamino]imidazole-4-carboxamide | cytosol | 3.5.4.19 | ERR2230110.contigs.RAST.CDS.3286 and ERR2230110.contigs.RAST.CDS.3286 | -
PRMICI: 1-(5-phosphoribosyl)-5-[(5-phosphoribosylamino)methylideneamino)imidazole-4-carboxamide isomerase | 1-(5-Phosphoribosyl)-5-[(5-phosphoribosylamino)methylideneamino]imidazole-4-carboxamide <-> 5-[(5-phospho-1-deoxyribulos-1-ylamino)methylideneamino]-1-(5-phosphoribosyl)imidazole-4-carboxamide | cytosol | 5.3.1.16 | ERR2230110.contigs.RAST.CDS.3286 or ERR2230110.contigs.RAST.CDS.1300 | -
IG3PS: Imidazole-glycerol-3-phosphate synthase | L-glutamine + 5-[(5-phospho-1-deoxyribulos-1-ylamino)methylideneamino]-1-(5-phosphoribosyl)imidazole-4-carboxamide -> 5-Amino-1-(5-Phospho-D-ribosyl)imidazole-4-carboxamide + D-erythro-1-(Imidazol-4-yl)glycerol 3-phosphate + L-glutamate + H+ | cytosol | 2.4.2.- | ERR2230110.contigs.RAST.CDS.2883 and ERR2230110.contigs.RAST.CDS.2882 | -
IGPDH: imidazoleglycerol-phosphate dehydratase | D-erythro-1-(Imidazol-4-yl)glycerol 3-phosphate -> H2O + 3-(Imidazol-4-yl)-2-oxopropyl phosphate | cytosol | 4.2.1.19 | ERR2230110.contigs.RAST.CDS.3285 | -
HSTPTr: Histidinol-phosphate aminotransferase (EC 2.6.1.9) | 2-Oxoglutarate + L-Histidinol phosphate <-> L-glutamate + 3-(Imidazol-4-yl)-2-oxopropyl phosphate | cytosol | 2.6.1.9 | ERR2230110.contigs.RAST.CDS.919 and unknown gene | -
HISTP: histidinol-phosphatase | H2O + L-Histidinol phosphate -> L-Histidinol + phosphate | cytosol | 3.1.3.15 | ERR2230110.contigs.RAST.CDS.2568 | -
HISTDOX: L-histidinol:NAD+ oxidoreductase | L-Histidinol + NAD+ <-> H+ + L-Histidinal + NADH | cytosol | - | ERR2230110.contigs.RAST.CDS.3284 | -
HISTLOX: L-histidinal:NAD+ oxidoreductase | H2O + L-Histidinal + NAD+ -> 2 H+ + L-histidine + NADH | cytosol | - | ERR2230110.contigs.RAST.CDS.3284 | -
IMACTD: Imidazole Acetaldeyde Dehydrogenase | H2O + imidazole-4-acetaldehyde + NAD+ -> 2 H+ + imidazol-4-ylacetate + NADH | cytosol | 1.2.1.3 | ERR2230110.contigs.RAST.CDS.1838 or ERR2230110.contigs.RAST.CDS.682 | -